One subsystem of reduced_model_S24 (LewisLabUCSD/iCHO3K), a genome-scale metabolic model of an organism or community that the file does not name: 16 reactions and 20 genes.

reaction | equation | compartment | EC | gene rule | PMID
persulfide dioxygenase | h2o + o2 + s-sulfanylglutathione -> proton + reduced glutathione + sulfurous acid | mitochondrion | - | Ethe1 | -
glutathione peroxidase and catalase, mitochondria | 2 reduced glutathione + 3 hydrogen peroxide -> 4 h2o + o2 + oxidized glutathione | mitochondrion | - | Gpx4 | -
glutathione:NAD+ oxidoreductase Glutamate metabolism EC:1.8.1.7 | nicotinamide adenine dinucleotide + 2 reduced glutathione <-> proton + nicotinamide adenine dinucleotide - reduced + oxidized glutathione | mitochondrion | - | Gsr | -
glutathione peroxidase, mitochondria | 2 reduced glutathione + hydrogen peroxide -> 2 h2o + oxidized glutathione | mitochondrion | 1.11.1.9 | Gpx4 or Prdx3 or Gpx1 | -
glutathione peroxidase (e) | hydrogen peroxide + 2 reduced glutathione -> 2 h2o + oxidized glutathione | extracellular space | 1.11.1.9 | Gpx3 or Gpx6 or Gpx7 or Gpx2 or Gpx1 | -
gamma-glutamyltranspeptidase Glutathione metabolism EC:3.4.11.4 | h2o + reduced glutathione <-> cys gly c5h10n2o3s + l-glutamate(1-) | extracellular space | - | (Ggt5 or Ggt1 or Ggt1 or Ggt7 or Ggt6) or ((Ggt5 or Ggt1 or Ggt1 or Ggt7 or Ggt6) and Ggt1) | -
alanyl aminopeptidase (cys-gly) (e) | h2o + cys gly c5h10n2o3s -> l-cysteine + glycine | extracellular space | 3.4.11.1, 3.4.11.2, 3.4.11.23 | Anpep | -
alanyl aminopeptidase (cys-gly) | h2o + cys gly c5h10n2o3s -> glycine + l-cysteine | cytosol | 3.4.11.1, 3.4.11.2, 3.4.11.23 | Anpep | -
Gamma-glutamylcysteine synthetase | atp c10h12n5o13p3 + l-glutamate(1-) + l-cysteine -> proton + phosphate + adp c10h12n5o10p2 + gamma-l-glutamyl-l-cysteine | cytosol | 6.3.2.2 | Gclc and Gclm | -
glutathione synthetase | atp c10h12n5o13p3 + glycine + gamma-l-glutamyl-l-cysteine -> proton + reduced glutathione + phosphate + adp c10h12n5o10p2 | cytosol | 6.3.2.3 | Gss | -
glutathione peroxidase | hydrogen peroxide + 2 reduced glutathione -> 2 h2o + oxidized glutathione | cytosol | - | Gpx2 or Gpx1 or Gpx4 or Gpx7 | -
glutathione:NAD+ oxidoreductase Glutamate metabolism EC:1.8.1.7 | nicotinamide adenine dinucleotide + 2 reduced glutathione <-> proton + nicotinamide adenine dinucleotide - reduced + oxidized glutathione | cytosol | - | Gsr | -
glutathione peroxidase and catalase | 3 hydrogen peroxide + 2 reduced glutathione -> 4 h2o + o2 + oxidized glutathione | cytosol | - | Gpx2 or Gpx1 or Gpx4 or Gpx7 or Cat | -
gamma-glutamyltranspeptidase Glutathione metabolism EC:3.4.11.4 | h2o + reduced glutathione -> l-glutamate(1-) + cys gly c5h10n2o3s | cytosol | - | (Ggt5 or Ggt1 or Ggt1 or Ggt7 or Ggt6) or ((Ggt5 or Ggt1 or Ggt1 or Ggt7 or Ggt6) and Ggt1) | -
(5-L-Glutamyl)-L-amino-acid 5-glutamyltransferase (cyclizing) | gamma-l-glutamyl-l-cysteine -> l-cysteine + 5-oxoproline | cytosol | 2.3.2.4 | Ggct | -
5-Oxoproline amidohydrolase (ATP-hydrolysing) (ir) | atp c10h12n5o13p3 + 2 h2o + 5-oxoproline -> proton + l-glutamate(1-) + phosphate + adp c10h12n5o10p2 | cytosol | - | Oplah | -

Genes: Ethe1, Anpep, Gclc, Gclm, Gpx2, Gpx1, Gpx4, Gpx7, Cat, Gpx3, Gpx6, Prdx3, Gss, Oplah, Gsr, Ggt5, Ggt1, Ggt7, Ggt6, Ggct

Subsystem: GLUTATHIONE METABOLISM